Path2Models BMID000000140219: Lipopolysaccharide biosynthesis
Organism: Klebsiella pneumoniae subsp. pneumoniae NTUH-K2044
20 reactions and 17 genes.
The model assigns no subsystems; reactions are grouped by the KEGG pathway of their KEGG reaction, so a group may be only a fragment of its pathway. Arrows are two-way because the pipeline did not curate directions.

reaction | equation | compartment | EC | gene rule | PMID
D-glycero-beta-D-manno-heptose-7-phosphate aldose-ketose-isomerase | sedoheptulose 7-phosphate(2-) <=> D-glycero-beta-D-manno-heptose 7-phosphate | intracellular | 5.3.1.28 | KP1_1080 | -
ATP:D-glycero-beta-D-manno-heptose 7-phosphate 1-phosphotransferase | H(+) + D-glycero-beta-D-manno-heptose 1,7-bisphosphate + ADP <=> D-glycero-beta-D-manno-heptose 7-phosphate + ATP | intracellular | 2.7.1.167 | KP1_4741 | -
D-glycero-beta-D-manno-heptose 1,7-bisphosphate 7-phosphohydrolase | D-glycero-beta-D-manno-heptose 1,7-bisphosphate + H2O <=> D-glycero-beta-D-manno-heptose 1-phosphate + phosphate | intracellular | 3.1.3.82 | KP1_1061 | -
ATP:D-glycero-beta-D-manno-heptose 1-phosphate adenylyltransferase | H(+) + D-glycero-beta-D-manno-heptose 1-phosphate + ATP <=> diphosphate(3-) + ADP-D-glycero-D-manno-heptose(2-) | intracellular | 2.7.7.70 | KP1_4741 | -
ADP-D-glycero-D-manno-heptose 6-epimerase | ADP-D-glycero-D-manno-heptose(2-) <=> ADP-L-glycero-beta-D-manno-heptose | intracellular | 5.1.3.20 | KP1_5313 | -
CTP:3-deoxy-D-manno-octulosonate cytidylyltransferase | H(+) + diphosphate(3-) + CMP-3-deoxy-D-manno-octulosonate <=> CTP(3-) + 3-deoxy-D-manno-octulosonate | intracellular | 2.7.7.38 | KP1_1918 | -
3-Deoxy-D-manno-octulosonate-8-phosphate 8-phosphohydrolase | phosphate + 3-deoxy-D-manno-octulosonate <=> 8-phosphonato-3-deoxy-D-manno-oct-2-ulosonate(3-) + H2O | intracellular | 3.1.3.45 | KP1_4920 | -
phosphoenolpyruvate:D-arabinose-5-phosphate C-(1-carboxyvinyl)transferase (phosphate-hydrolysing, 2-carboxy-2-oxoethyl-forming) | D-arabinose 5-phosphate + H2O + phosphoenolpyruvate <=> 8-phosphonato-3-deoxy-D-manno-oct-2-ulosonate(3-) + phosphate | intracellular | 2.5.1.55, 4.1.2.16 | KP1_3345 | -
R05075 | holo-[acyl-carrier protein] + Kdo2-lipid A(6-) <=> (KDO)2-(lauroyl)-lipid IVA + myristoyl-[acyl-carrier protein] | intracellular | 2.3.1.- | KP1_3500 | -
R05146 | (KDO)2-(lauroyl)-lipid IVA + holo-[acyl-carrier protein] <=> a dodecanoyl-[acp] + (KDO)2-lipid IVA | intracellular | 2.3.1.- | KP1_1406 or KP1_2055 | -
CMP-3-deoxy-D-manno-oct-2-ulosonate:(KDO)-lipid IVA 3-deoxy-D-manno-oct-2-ulosonate transferase | H(+) + CMP + (KDO)2-lipid IVA <=> (KDO)-lipid IVA + CMP-3-deoxy-D-manno-octulosonate | intracellular | 2.4.99.13 | KP1_5324 | -
CMP-3-deoxy-D-manno-oct-2-ulosonate:lipid IVA 3-deoxy-D-manno-oct-2-ulosonate transferase | H(+) + (KDO)-lipid IVA + CMP <=> lipid IVA(4-) + CMP-3-deoxy-D-manno-octulosonate | intracellular | 2.4.99.12 | KP1_5324 | -
ATP:2,3,2',3'-tetrakis(3-hydroxytetradecanoyl)-D-glucosaminyl-beta-D-1,6-glucosaminyl-alpha-phosphate 4-O'-phosphotransferase | H(+) + lipid IVA(4-) + ADP <=> lipid A disaccharide + ATP | intracellular | 2.7.1.130 | KP1_1915 | -
UDP-2,3-bis(3-hydroxytetradecanoyl)glucosamine:2,3-bis-(3-hydroxytetradecanoyl)-alpha-D-glucosaminyl-1-phosphate 2,3-bis(3-hydroxytetradecanoyl)-glucosaminyltransferase | H(+) + lipid A disaccharide + UDP <=> UDP-2,3-bis(3-hydroxytetradecanoyl)-D-glucosamine(2-) + lipid X(2-) | intracellular | 2.4.1.182 | KP1_1039 | -
UDP-2,3-bis[(3R)-3-hydroxymyristoyl]-alpha-D-glucosamine 2,3-bis[(3R)-3-hydroxymyristoyl]-beta-D-glucosaminyl 1-phosphate phosphohydrolase | 2 H(+) + lipid X(2-) + UMP(2-) <=> UDP-2,3-bis(3-hydroxytetradecanoyl)-D-glucosamine(2-) + H2O | intracellular | 3.6.1.54 | KP1_1382 | -
(3R)-3-hydroxymyristoyl-[acyl-carrier protein]:UDP-3-O-[(3R)-3-hydroxymyristoyl]-alpha-D-glucosamine N-acetyltransferase | UDP-2,3-bis(3-hydroxytetradecanoyl)-D-glucosamine(2-) + holo-[acyl-carrier protein] <=> (3R)-3-Hydroxytetradecanoyl-[acyl-carrier protein] + UDP-3-O-[(3R)-3-hydroxytetradecanoyl]-D-glucosamine(1-) | intracellular | 2.3.1.191 | KP1_1034 | -
(R)-3-Hydroxytetradecanoly-[acyl-carrier-protein]:UDP-N-acetyl-glucosamine 3-O-(3-hydroxytetradecanoyl)transferase | UDP-3-O-[(3R)-3-hydroxytetradecanoyl]-N-acetyl-alpha-D-glucosamine + holo-[acyl-carrier protein] <=> (3R)-3-Hydroxytetradecanoyl-[acyl-carrier protein] + UDP-N-acetyl-alpha-D-glucosamine(2-) | intracellular | 2.3.1.129 | KP1_1038 | -
UDP-3-O-[(3R)-3-hydroxymyristoyl]-N-acetylglucosamine amidohydrolase | H2O + UDP-3-O-[(3R)-3-hydroxytetradecanoyl]-N-acetyl-alpha-D-glucosamine <=> UDP-3-O-[(3R)-3-hydroxytetradecanoyl]-D-glucosamine(1-) + acetate | intracellular | 3.5.1.108 | KP1_0918 | -
D-glycero-alpha-D-manno-heptose 1,7-bisphosphate 7-phosphohydrolase | H2O + D-glycero-alpha-D-manno-heptose 1,7-bisphosphate <=> D-glycero-alpha-D-manno-heptose 1-phosphate + phosphate | intracellular | 3.1.3.83 | KP1_1061 | -
D-glycero-alpha-D-manno-heptose 7-phosphate aldose-ketose-isomerase | sedoheptulose 7-phosphate(2-) <=> D-glycero-alpha-D-manno-heptose 7-phosphate | intracellular | 5.3.1.28 | KP1_1080 | -